One subsystem of Recon (CompBtBs/COBRAxy), a genome-scale metabolic model of an organism or community that the file does not name: 18 reactions and 24 genes.

1. Galnac Transferase, Golgi Apparatus, EC 2.4.1.41
   Uridine-5'-Diphosphate-N-Acetyl-D-Galactosamine + Protein-Linked Serine Or Threonine Residue (O-Glycosylation Site) -> Proton + Uridine Diphosphate + Tn Antigen  (Golgi apparatus)
   Genes: G_26290__46__1 or G_79695__46__1 or G_2589__46__1 or G_50614__46__1 or G_8693__46__1 or G_55568__46__2 or G_114805__46__1 or G_11226__46__1 or G_117248__46__1 or G_11227__46__1 or G_55568__46__2 or G_2590__46__1 or G_51809__46__1 or G_26290__46__1 or G_79623__46__1 or G_63917__46__1 or G_2591__46__1
   Evidence: PMID 10767557, 12417297, 12507512, 12634319, 15147861, 9765313

2. Core 3 Beta-GlcNac-Transferase, Golgi Apparatus, EC 2.4.1.147
   Uridine-5'-Diphosphate-N-Acetyl-Alpha-D-Glucosamine + Tn Antigen -> Proton + Uridine Diphosphate + Core 3  (Golgi apparatus)
   Genes: G_192134__46__1
   Evidence: PMID 11821425

3. Core 4 Beta6-Galnac-Transferase, Golgi Apparatus, EC 2.4.1.148
   Uridine-5'-Diphosphate-N-Acetyl-Alpha-D-Glucosamine + Core 3 -> Proton + Uridine Diphosphate + Core 4  (Golgi apparatus)
   Genes: G_9245__46__1
   Evidence: PMID 9915862

4. Core 5 Alpha-Galnac-Transferase, Golgi Apparatus
   Uridine-5'-Diphosphate-N-Acetyl-D-Galactosamine + Tn Antigen -> Proton + Uridine Diphosphate + Core 5  (Golgi apparatus)
   Note: EC 2.4.1.- NCD

5. Core 6 Beta-GlcNac-Transferase A, Golgi Apparatus, EC 2.4.1.102
   Uridine-5'-Diphosphate-N-Acetyl-Alpha-D-Glucosamine + Tn Antigen -> Proton + Uridine Diphosphate + Core 6  (Golgi apparatus)
   Genes: G_2650__46__1
   Evidence: PMID 9915862

6. N-Acetylgalactosamine 4-Beta-Galactosyltransferase, Golgi Apparatus
   Uridine-5'-Diphosphate-D-Galactose + Core 6 -> Proton + Uridine Diphosphate + F1Alpha  (Golgi apparatus)
   Note: EC 2.4.1.- NCD

7. Core 7 Alpha-Galnac-Transferase, Golgi Apparatus, EC 2.4.1.147
   Uridine-5'-Diphosphate-N-Acetyl-D-Galactosamine + Tn Antigen -> Proton + Uridine Diphosphate + Core 7  (Golgi apparatus)
   Note: EC 2.4.1.- NCD

8. N-Acetylgalactosamine 3-Alpha-Galactosyltransferase, Golgi Apparatus, EC 2.4.1.148
   Uridine-5'-Diphosphate-D-Galactose + Tn Antigen -> Proton + Uridine Diphosphate + Core 8  (Golgi apparatus)
   Note: EC 2.4.1.- NCD

9. N-Acetylgalactosamine 3-Beta-Galactosyltransferase, Golgi Apparatus, EC 2.4.1.122
   Uridine-5'-Diphosphate-D-Galactose + Tn Antigen -> Proton + Uridine Diphosphate + T-Antigen (Core 1)  (Golgi apparatus)
   Genes: G_56913__46__1
   Evidence: PMID 11677243

10. Alpha 1, 4-N-Acetylglucosaminyltransferase, Golgi Apparatus, EC 2.4.1.228
   T-Antigen (Core 1) + Uridine-5'-Diphosphate-N-Acetyl-Alpha-D-Glucosamine -> Proton + Uridine Diphosphate + GlcNac-Alpha-1,4-Core 1  (Golgi apparatus)
   Genes: G_51146__46__1
   Evidence: PMID 10430883
   Note: EC 2.4.1.- NCD

11. Core 2 Acetylglucosaminyltransferase, Golgi Apparatus, EC 2.4.1.102
   T-Antigen (Core 1) + Uridine-5'-Diphosphate-N-Acetyl-Alpha-D-Glucosamine -> Proton + Uridine Diphosphate + Core 2  (Golgi apparatus)
   Genes: G_9245__46__1 or G_2650__46__1 or G_51301__46__1
   Evidence: PMID 10753916, 9915862

12. Alpha 1, 4-N-Acetylglucosaminyltransferase, Golgi Apparatus
   Uridine-5'-Diphosphate-N-Acetyl-Alpha-D-Glucosamine + Core 2 -> Proton + Uridine Diphosphate + GlcNac-Alpha-1,4-Core 2  (Golgi apparatus)
   Genes: G_51146__46__1
   Evidence: PMID 10430883
   Note: EC 2.4.1.- NCD

13. Beta-Galactoside Alpha-2, 3-Sialyltransferase (T Antigen), EC 2.4.99.4
   T-Antigen (Core 1) + Cytidine-5'-Monophosphate-N-Acetyl-Beta-Neuraminate -> Proton + Cytidine 5'-Monophosphate + Sialyl-T Antigen  (Golgi apparatus)
   Genes: G_6482__46__1 or G_6482__46__1
   Evidence: PMID 10504389, 8027041

14. Alpha-N-Acetylgalactosaminide Alpha-2, 6-Sialyltransferase, EC 2.4.99.3
   Cytidine-5'-Monophosphate-N-Acetyl-Beta-Neuraminate + Sialyl-T Antigen -> Proton + Cytidine 5'-Monophosphate + Disialyl-T Antigen  (Golgi apparatus)
   Genes: G_55808__46__1
   Evidence: PMID 10536037

15. Alpha-N-Acetylgalactosaminide Alpha-2, 6-Sialyltransferase, EC 2.4.99.3
   Cytidine-5'-Monophosphate-N-Acetyl-Beta-Neuraminate + Tn Antigen -> Proton + Cytidine 5'-Monophosphate + Sialyl-Tn Antigen  (Golgi apparatus)
   Genes: G_55808__46__1

16. Beta-1, 3-Galactosyl-O-Glycosyl-Glycoprotein Beta-1, 6-N-Acetylglucosaminyltransferase, EC 2.4.1.102
   Uridine-5'-Diphosphate-N-Acetyl-Alpha-D-Glucosamine + Tn Antigen -> Uridine Diphosphate + (GalNAc)1 (GlcNAc)1 (Ser/Thr)1  (Golgi apparatus)
   Genes: G_9245__46__1 or G_51301__46__1 or G_2650__46__1
   KEGG R05910

17. HMR 7181, EC 2.4.1.-
   Uridine-5'-Diphosphate-D-Galactose + (GalNAc)1 (GlcNAc)1 (Ser/Thr)1 -> Uridine Diphosphate + (Gal)1 (GalNAc)1 (GlcNAc)1 (Ser/Thr)1  (Golgi apparatus)
   Genes: G_9334__46__1
   KEGG R07628

18. HMR 7197, EC 2.6.1.5
   L-Serine -> Water + Protein-Linked Serine Residue (Glycosaminoglycan Attachment Site)  (cytosol)

Subsystem: O-glycan metabolism